adenosylcobinamide-GDP biosynthesis from cobyrinate a,c-diamide in an organism or community that the file does not name
Subsystem of C_beijerinckii_791 (DriesClose/Validation-PaRMMoSaHN), a genome-scale metabolic model of an organism or community that the file does not name. It holds 3 reactions and 2 genes.

- 4 H2O + 4 ATP + 4 L-Glutamine + Adenosyl cobyrinate diamide => 4 Phosphate + 4 H+ + 4 ADP + 4 L-Glutamate + Adenosylcobyric acid in the cytosol. adenosylcobyric acid synthase (glutamine-hydrolysing) (EC 6.3.5.10), encoded by HFBJIN_05145.
- ATP + Adenosylcobyric acid + (R)-1-Aminopropan-2-yl phosphate => Phosphate + H+ + ADP + Adenosyl cobinamide phosphate in the cytosol. adenosylcobyric acid:(R)-1-aminopropan-2-yl phosphate ligase (EC 6.3.1.10), encoded by HFBJIN_07095. KEGG R06529; MetaNetX MNXR95439.
- ATP + 1-Aminopropan-2-ol + Adenosylcobyric acid => Phosphate + H+ + ADP + Adenosyl cobinamide in the cytosol. adenosylcobyric acid:(R)-1-aminopropan-2-ol ligase (ADP-forming) (EC 6.3.1.10), encoded by HFBJIN_07095. KEGG R07302; MetaNetX MNXR95438.